AGORA2 Streptococcus pneumoniae GA14373: Tryptophan metabolism
Organism: Streptococcus pneumoniae GA14373
8 reactions and 10 genes.

1. anthranilate synthase (ANS), EC 4.1.3.27
   chorismate + L-glutamine → anthranilate + L-glutamate + H+ + Pyruvate  (cytosol)
   Genes: 760776.3.1787_1.peg

2. anthranilate phosphoribosyltransferase (ANPRT), EC 2.4.2.18
   anthranilate + 5-Phospho-alpha-D-ribose 1-diphosphate → Diphosphate + N-(5-Phospho-D-ribosyl)anthranilate  (cytosol)
   Genes: 760776.3.1785_5.peg

3. phosphoribosylanthranilate isomerase (PRAI), EC 5.3.1.24
   N-(5-Phospho-D-ribosyl)anthranilate ⇌ 1-(2-Carboxyphenylamino)-1-deoxy-D-ribulose 5-phosphate  (cytosol)
   Genes: 760776.3.1783_6.peg

4. indole-3-glycerol-phosphate synthase (IGPS), EC 4.1.1.48
   1-(2-Carboxyphenylamino)-1-deoxy-D-ribulose 5-phosphate + H+ → C-(3-Indolyl)-glycerol 3-phosphate + CO2 + H2O  (cytosol)
   Genes: 760776.3.1784_9.peg

5. tryptophan synthase (indoleglycerol phosphate) (TRPS1), EC 4.2.1.20
   C-(3-Indolyl)-glycerol 3-phosphate + L-serine → Glyceraldehyde 3-phosphate + H2O + L-tryptophan  (cytosol)
   Genes: 760776.3.1781_10.peg or 760776.3.1782_11.peg

6. (1S,2R)-1-C-(indol-3-yl)glycerol 3-phosphate (TRPS3r), EC 4.2.1.20
   C-(3-Indolyl)-glycerol 3-phosphate ⇌ Glyceraldehyde 3-phosphate + Indole  (cytosol)
   Genes: CN81_RS12020 and CN81_RS12015

7. tryptophan synthase (indole) (TRPS2), EC 4.2.1.122, 4.2.1.20
   Indole + L-serine → H2O + L-tryptophan  (cytosol)
   Genes: CN81_RS12020 and CN81_RS12015

8. anthranilate synthase 2 (ANS2), EC 4.1.3.27
   chorismate + Ammonium → anthranilate + H2O + H+ + Pyruvate  (cytosol)
   Genes: CN81_RS12045 and CN81_RS12040

Genes: 760776.3.1785_5.peg, 760776.3.1787_1.peg, CN81_RS12045, CN81_RS12040, 760776.3.1784_9.peg, 760776.3.1783_6.peg, 760776.3.1781_10.peg, 760776.3.1782_11.peg, CN81_RS12020, CN81_RS12015